iCN718 strain model 470.1574: Aminophosphonate metabolism
Organism: Acinetobacter baumannii strain 470.1574
3 reactions and 5 genes.

reaction | equation | compartment | EC | gene rule | PMID
AEPPYRTA: 2 aminoethylphosphonate pyruvate transaminase | 2-Aminoethylphosphonate + Pyruvate ⇌ Phosphonoacetaldehyde + L-Alanine | cytosol | 2.6.1.37 | ABAYE2318 | -
PALDH: Phosphonoacetaldehyde hydrolase | Phosphonoacetaldehyde + H2O ⇌ Acetaldehyde + Phosphate | cytosol | 3.11.1.1 | ABAYE2317 | -
CERMT | 2-Aminoethylphosphonate + N-acylsphingosine ⇌ CMP C9H12N3O8P + Ceramide 1-phosphate(2-) | cytosol | - | ABAYE1103 or ABAYE3258 or ABAYE3750 | -

Genes: ABAYE2318, ABAYE2317, ABAYE1103, ABAYE3258, ABAYE3750